One subsystem of 1261071.4 (emmamglass/Gardnerella_Pangenome), a genome-scale metabolic model of Gardnerella vaginalis JCP8522: 19 reactions and 24 genes.
The model file names no subsystems; reactions are grouped by the subsystem or pathway that their identifiers have in BiGG, VMH, KEGG or MetaCyc, so a group may be only a fragment of its pathway.
The model names genes by KEGG entries, such as gvg:HMPREF0421_20841. These are probably homologs, not this organism's own genes.

- Ethanol + NAD ⇌ Acetaldehyde + NADH + H+ in the cytosol. ALCOHOL-DEHYDROG-RXN (EC 1.1.1.1, 1.1.1.71), encoded by gvg:HMPREF0421_20841 or gvh:HMPREF9231_0240.
- L-Lactate + NAD ⇌ NADH + Pyruvate + H+ in the cytosol. (S)-Lactate:NAD+ oxidoreductase (EC 1.1.1.27), encoded by gva:HMPREF0424_0663 or gvg:HMPREF0421_20527.
- Pyruvate + TPP + H+ → CO2 + 2-Hydroxyethyl-ThPP in the cytosol. pyruvate dehydrogenase E1 component alpha subunit (EC 1.2.4.1, 2.2.1.6, 4.1.1.1), encoded by gvg:HMPREF0421_20896.
- ADP + Phosphoenolpyruvate + H+ ⇌ ATP + Pyruvate in the cytosol. ATP:pyruvate 2-O-phosphotransferase (EC 2.7.1.40), encoded by gvg:HMPREF0421_20976.
- beta-D-Glucose + ATP ⇌ ADP + H+ + beta-D-Glucose 6-phosphate in the cytosol. Glucokinase (EC 2.7.1.1, 2.7.1.2), encoded by pmo:Pmob_0855 or gvg:HMPREF0421_20897.
- D-glucose-6-phosphate ⇌ beta-D-Glucose 6-phosphate in the cytosol. Glucose-6-Phosphate Isomerase (EC 5.1.3.15, 5.3.1.9), encoded by gvh:HMPREF9231_0314.
- beta-D-Glucose 6-phosphate ⇌ D-fructose-6-phosphate in the cytosol. Glucose-6-Phosphate Isomerase (EC 5.3.1.9), encoded by gvh:HMPREF9231_0314.
- 3-Phosphoglycerate ⇌ 2-Phospho-D-glycerate in the cytosol. 2-Phospho-D-glycerate 2,3-phosphomutase (EC 5.4.2.1, 5.4.2.11, 5.4.2.12), encoded by bcho:BcFMB_06125 or gvg:HMPREF0421_20538 or mib:UY43_C0001G0586 or bths:CNY62_11350 or agf:ET445_09960.
- 2-Phospho-D-glycerate ⇌ H2O + Phosphoenolpyruvate in the cytosol. 14-3-2-protein (EC 4.2.1.11), encoded by gvg:HMPREF0421_20718.
- Glucose-1-phosphate ⇌ D-glucose-6-phosphate in the cytosol. Phosphoglucomutase (EC 5.4.2.2, 5.4.2.5), encoded by stur:STURON_00823 or gva:HMPREF0424_0298.
- ATP + 3-Phosphoglycerate ⇌ ADP + 1,3-Bisphospho-D-glycerate in the cytosol. 3-PGK (EC 2.7.2.3), encoded by dsd:GD606_04755 or gvg:HMPREF0421_20767.
- NAD + Phosphate + Glyceraldehyde3-phosphate ⇌ 1,3-Bisphospho-D-glycerate + NADH + H+ in the cytosol. 3-phosphoglyceraldehyde dehydrogenase (EC 1.2.1.12, 1.2.1.59), encoded by gvg:HMPREF0421_21168.
- beta-D-Glucose → beta-D-Glucose 6-phosphate in the cytosol. Polyphosphate:D-glucose 6-phosphotransferase (EC 2.7.1.63), encoded by gvg:HMPREF0421_20797.
- H2O + Glucose-1-phosphate → Phosphate + ALPHA-D-GLUCOSE in the cytosol. Alpha-D-Glucose-1-Phosphate Phosphohydrolase (EC 3.1.3.10), encoded by gvh:HMPREF9231_1023.
- ALPHA-D-GLUCOSE + ATP ⇌ ADP + H+ + 6-O-phosphonato-alpha-D-glucopyranose in the cytosol. ATP:alpha-D-glucose 6-phosphotransferase (EC 2.7.1.1, 2.7.1.2), encoded by pmo:Pmob_0855 or gvg:HMPREF0421_20897.
- 6-O-phosphonato-alpha-D-glucopyranose ⇌ 6-O-phosphonato-beta-D-fructofuranose in the cytosol. RXN-6182 (EC 5.3.1.9), encoded by gvh:HMPREF9231_0314.
- ALPHA-D-GLUCOSE → 6-O-phosphonato-alpha-D-glucopyranose in the cytosol. Polyphosphate:D-glucose 6-phosphotransferase (EC 2.7.1.63), encoded by gvg:HMPREF0421_20797.
- 1,6-di-O-phosphonato-beta-D-fructofuranose ⇌ Glycerone-phosphate + Glyceraldehyde3-phosphate in the cytosol. 1,6-Diphosphofructose aldolase (EC 4.1.2.13), encoded by gvg:HMPREF0421_20056.
- Glyceraldehyde3-phosphate ⇌ Glycerone-phosphate in the cytosol. Triosephosphate Isomerase (EC 5.3.1.1), encoded by gvg:HMPREF0421_20768.

Genes: gvg:HMPREF0421_20896, gvg:HMPREF0421_20841, gvh:HMPREF9231_0240, gvg:HMPREF0421_20976, gva:HMPREF0424_0663, gvg:HMPREF0421_20527, gvg:HMPREF0421_21168, pmo:Pmob_0855, gvg:HMPREF0421_20897, bcho:BcFMB_06125, gvg:HMPREF0421_20538, mib:UY43_C0001G0586, bths:CNY62_11350, agf:ET445_09960, stur:STURON_00823, gva:HMPREF0424_0298, gvg:HMPREF0421_20718, dsd:GD606_04755, gvg:HMPREF0421_20767, gvg:HMPREF0421_20768, gvg:HMPREF0421_20797, gvh:HMPREF9231_1023, gvg:HMPREF0421_20056, gvh:HMPREF9231_0314

Subsystem: Glycolysis / Gluconeogenesis